galactolipid synthesis, eukaryotic pathway in Arabidopsis thaliana
Subsystem of Model Exported from COBRA Toolbox (emilpaulitz/PCM), a genome-scale metabolic model of Arabidopsis thaliana. It holds 14 reactions and 17 genes.

1. monogalactosyldiacylglycerol synthase (MGDGS_h3), EC 2.4.1.46
   UDP-alpha-D-galactose [chloroplast] + [GL0201] DG(16:0/18:2(9Z,12Z)), eukaryotic [chloroplastMembrane] → Uridine diphosphate [chloroplast] + H+, proton [chloroplast] + [GL0501] MGDG(16:0/18:2(9Z,12Z)), eukaryotic [chloroplastMembrane]
   Genes: lcl_NC_003071.7_prot_NP_001118301.1_1106 or lcl_NC_003071.7_prot_NP_001323965.1_1107 or lcl_NC_003071.7_prot_NP_001323966.1_1108 or lcl_NC_003071.7_prot_NP_565352.1_1105 or lcl_NC_003075.7_prot_NP_001320109.1_5807 or lcl_NC_003075.7_prot_NP_001329161.1_5805 or lcl_NC_003075.7_prot_NP_194906.1_5806 or lcl_NC_003076.8_prot_NP_568394.2_3527
   Evidence: PMID 11553816

2. omega-6 fatty acid desaturase, chloroplastic (FAD6_h12), EC 1.14.19.23
   O2, oxygen [chloroplast] + 2 H+, proton [chloroplast] + 2 Reduced ferredoxin [chloroplast] + [GL0501] MGDG(18:1(9Z)/18:2(9Z,12Z)) [chloroplastMembrane] → 2 H2O, water [chloroplast] + 2 Oxidized ferredoxin [chloroplast] + [GL0501] MGDG(18:2(9Z,12Z)/18:2(9Z,12Z)) [chloroplastMembrane]
   Genes: FAD6 or lcl_NC_003075.7_prot_NP_194824.1_5628

3. digalactosyldiacylglycerol synthase (DGDGS_h15), EC 2.4.1.241
   UDP-alpha-D-galactose [chloroplast] + [GL0501] MGDG(18:2(9Z,12Z)/18:2(9Z,12Z)) [chloroplastMembrane] → Uridine diphosphate [chloroplast] + H+, proton [chloroplast] + [GL0501] DGDG(18:2(9Z,12Z)/18:2(9Z,12Z)) [chloroplastMembrane]
   Genes: lcl_NC_003074.8_prot_NP_187773.1_2068 or lcl_NC_003074.8_prot_NP_850561.1_2069 or lcl_NC_003075.7_prot_NP_001329549.1_117 or lcl_NC_003075.7_prot_NP_191964.2_118

4. sn-2 acyl-lipid omega-3 desaturase, chloroplastic (FAD7_8_h11), EC 1.14.19.35
   O2, oxygen [chloroplast] + 2 H+, proton [chloroplast] + 2 Reduced ferredoxin [chloroplast] + [GL0501] MGDG(16:0/18:2(9Z,12Z)), eukaryotic [chloroplastMembrane] → 2 H2O, water [chloroplast] + 2 Oxidized ferredoxin [chloroplast] + [GL0501] MGDG(16:0/18:3(9Z,12Z,15Z)), eukaryotic [chloroplastMembrane]
   Genes: lcl_NC_003074.8_prot_NP_187727.1_1966 or lcl_NC_003076.8_prot_NP_001190230.1_840 or lcl_NC_003076.8_prot_NP_196177.1_839
   Evidence: PMID 15545277

5. sn-2 acyl-lipid omega-3 desaturase, chloroplastic (FAD7_8_h12), EC 1.14.19.35
   O2, oxygen [chloroplast] + 2 H+, proton [chloroplast] + 2 Reduced ferredoxin [chloroplast] + [GL0501] MGDG(18:2(9Z,12Z)/18:2(9Z,12Z)) [chloroplastMembrane] → 2 H2O, water [chloroplast] + 2 Oxidized ferredoxin [chloroplast] + [GL0501] MGDG(18:2(9Z,12Z)_18:3(9Z,12Z,15Z)) [chloroplastMembrane]
   Genes: lcl_NC_003074.8_prot_NP_187727.1_1966 or lcl_NC_003076.8_prot_NP_001190230.1_840 or lcl_NC_003076.8_prot_NP_196177.1_839
   Evidence: PMID 15545277

6. sn-2 acyl-lipid omega-3 desaturase, chloroplastic (FAD7_8_h13), EC 1.14.19.35
   O2, oxygen [chloroplast] + 2 H+, proton [chloroplast] + 2 Reduced ferredoxin [chloroplast] + [GL0501] MGDG(18:2(9Z,12Z)_18:3(9Z,12Z,15Z)) [chloroplastMembrane] → 2 H2O, water [chloroplast] + 2 Oxidized ferredoxin [chloroplast] + [GL0501] MGDG(18:3(9Z,12Z,15Z)/18:3(9Z,12Z,15Z)) [chloroplastMembrane]
   Genes: lcl_NC_003074.8_prot_NP_187727.1_1966 or lcl_NC_003076.8_prot_NP_001190230.1_840 or lcl_NC_003076.8_prot_NP_196177.1_839
   Evidence: PMID 15545277

7. omega-6 fatty acid desaturase, chloroplastic (FAD6_h13), EC 1.14.19.23
   O2, oxygen [chloroplast] + 2 H+, proton [chloroplast] + 2 Reduced ferredoxin [chloroplast] + [GL0501] DGDG(18:1(9Z)_18:2(9Z,12Z)) [chloroplastMembrane] → 2 H2O, water [chloroplast] + 2 Oxidized ferredoxin [chloroplast] + [GL0501] DGDG(18:2(9Z,12Z)/18:2(9Z,12Z)) [chloroplastMembrane]
   Genes: FAD6 or lcl_NC_003075.7_prot_NP_194824.1_5628

8. sn-2 acyl-lipid omega-3 desaturase, chloroplastic (FAD7_8_h15), EC 1.14.19.35
   O2, oxygen [chloroplast] + 2 H+, proton [chloroplast] + 2 Reduced ferredoxin [chloroplast] + [GL0501] DGDG(18:2(9Z,12Z)/18:2(9Z,12Z)) [chloroplastMembrane] → 2 H2O, water [chloroplast] + 2 Oxidized ferredoxin [chloroplast] + [GL0501] DGDG(18:2(9Z,12Z)_18:3(9Z,12Z,15Z)) [chloroplastMembrane]
   Genes: lcl_NC_003074.8_prot_NP_187727.1_1966 or lcl_NC_003076.8_prot_NP_001190230.1_840 or lcl_NC_003076.8_prot_NP_196177.1_839
   Evidence: PMID 15545277

9. sn-2 acyl-lipid omega-3 desaturase, chloroplastic (FAD7_8_h16), EC 1.14.19.35
   O2, oxygen [chloroplast] + 2 H+, proton [chloroplast] + 2 Reduced ferredoxin [chloroplast] + [GL0501] DGDG(18:2(9Z,12Z)_18:3(9Z,12Z,15Z)) [chloroplastMembrane] → 2 H2O, water [chloroplast] + 2 Oxidized ferredoxin [chloroplast] + [GL0501] DGDG(18:3(9Z,12Z,15Z)/18:3(9Z,12Z,15Z)) [chloroplastMembrane]
   Genes: lcl_NC_003074.8_prot_NP_187727.1_1966 or lcl_NC_003076.8_prot_NP_001190230.1_840 or lcl_NC_003076.8_prot_NP_196177.1_839
   Evidence: PMID 15545277

10. sn-2 acyl-lipid omega-3 desaturase, chloroplastic (FAD7_8_h14), EC 1.14.19.35
   O2, oxygen [chloroplast] + 2 H+, proton [chloroplast] + 2 Reduced ferredoxin [chloroplast] + [GL0501] DGDG(16:0/18:2(9Z,12Z)), eukaryotic [chloroplastMembrane] → 2 H2O, water [chloroplast] + 2 Oxidized ferredoxin [chloroplast] + [GL0501] DGDG(16:0/18:3(9Z,12Z,15Z)), eukaryotic [chloroplastMembrane]
   Genes: lcl_NC_003074.8_prot_NP_187727.1_1966 or lcl_NC_003076.8_prot_NP_001190230.1_840 or lcl_NC_003076.8_prot_NP_196177.1_839
   Evidence: PMID 15545277

11. digalactosyldiacylglycerol synthase (DGDGS_h13), EC 2.4.1.241
   UDP-alpha-D-galactose [chloroplast] + [GL0501] MGDG(16:0/18:2(9Z,12Z)), eukaryotic [chloroplastMembrane] → Uridine diphosphate [chloroplast] + H+, proton [chloroplast] + [GL0501] DGDG(16:0/18:2(9Z,12Z)), eukaryotic [chloroplastMembrane]
   Genes: lcl_NC_003074.8_prot_NP_187773.1_2068 or lcl_NC_003074.8_prot_NP_850561.1_2069 or lcl_NC_003075.7_prot_NP_001329549.1_117 or lcl_NC_003075.7_prot_NP_191964.2_118

12. monogalactosyldiacylglycerol synthase (MGDGS_h4), EC 2.4.1.46
   UDP-alpha-D-galactose [chloroplast] + [GL0201] DG(18:2(9Z,12Z)/18:2(9Z,12Z)) [chloroplastMembrane] → Uridine diphosphate [chloroplast] + H+, proton [chloroplast] + [GL0501] MGDG(18:2(9Z,12Z)/18:2(9Z,12Z)) [chloroplastMembrane]
   Genes: lcl_NC_003071.7_prot_NP_001118301.1_1106 or lcl_NC_003071.7_prot_NP_001323965.1_1107 or lcl_NC_003071.7_prot_NP_001323966.1_1108 or lcl_NC_003071.7_prot_NP_565352.1_1105 or lcl_NC_003075.7_prot_NP_001320109.1_5807 or lcl_NC_003075.7_prot_NP_001329161.1_5805 or lcl_NC_003075.7_prot_NP_194906.1_5806 or lcl_NC_003076.8_prot_NP_568394.2_3527
   Evidence: PMID 11553816

13. monogalactosyldiacylglycerol synthase (MGDGS_h5), EC 2.4.1.46
   UDP-alpha-D-galactose [chloroplast] + [GL0201] DG(18:1(9Z)_18:2(9Z,12Z)) [chloroplastMembrane] → Uridine diphosphate [chloroplast] + H+, proton [chloroplast] + [GL0501] MGDG(18:1(9Z)/18:2(9Z,12Z)) [chloroplastMembrane]
   Genes: lcl_NC_003071.7_prot_NP_001118301.1_1106 or lcl_NC_003071.7_prot_NP_001323965.1_1107 or lcl_NC_003071.7_prot_NP_001323966.1_1108 or lcl_NC_003071.7_prot_NP_565352.1_1105 or lcl_NC_003075.7_prot_NP_001320109.1_5807 or lcl_NC_003075.7_prot_NP_001329161.1_5805 or lcl_NC_003075.7_prot_NP_194906.1_5806 or lcl_NC_003076.8_prot_NP_568394.2_3527
   Evidence: PMID 11553816

14. digalactosyldiacylglycerol synthase (DGDGS_h14), EC 2.4.1.241
   UDP-alpha-D-galactose [chloroplast] + [GL0501] MGDG(18:1(9Z)/18:2(9Z,12Z)) [chloroplastMembrane] → Uridine diphosphate [chloroplast] + H+, proton [chloroplast] + [GL0501] DGDG(18:1(9Z)_18:2(9Z,12Z)) [chloroplastMembrane]
   Genes: lcl_NC_003074.8_prot_NP_187773.1_2068 or lcl_NC_003074.8_prot_NP_850561.1_2069 or lcl_NC_003075.7_prot_NP_001329549.1_117 or lcl_NC_003075.7_prot_NP_191964.2_118

Genes: lcl_NC_003074.8_prot_NP_187773.1_2068, lcl_NC_003074.8_prot_NP_850561.1_2069, lcl_NC_003075.7_prot_NP_001329549.1_117, lcl_NC_003075.7_prot_NP_191964.2_118, FAD6, lcl_NC_003075.7_prot_NP_194824.1_5628, lcl_NC_003074.8_prot_NP_187727.1_1966, lcl_NC_003076.8_prot_NP_001190230.1_840, lcl_NC_003076.8_prot_NP_196177.1_839, lcl_NC_003071.7_prot_NP_001118301.1_1106, lcl_NC_003071.7_prot_NP_001323965.1_1107, lcl_NC_003071.7_prot_NP_001323966.1_1108, lcl_NC_003071.7_prot_NP_565352.1_1105, lcl_NC_003075.7_prot_NP_001320109.1_5807, lcl_NC_003075.7_prot_NP_001329161.1_5805, lcl_NC_003075.7_prot_NP_194906.1_5806, lcl_NC_003076.8_prot_NP_568394.2_3527